Diaphorobacter-nitroreducens (paromita98/RECONSTRUCTION-OF-GENOME-SCALE-METABOLIC-MODEL): icosapentaenoate biosynthesis II (6-desaturase, mammals)
Organism: Diaphorobacter nitroreducens
33 reactions and 2 genes.

1. Butanoate:CoA ligase (AMP-forming) (rxn00873_c0), EC 6.2.1.3
   ATP + CoA + Butyrate → PPi + H+ + AMP + Butyryl-CoA  (cytosol)
   Genes: NZ_CP016278_1_2692444_2694141 or NZ_CP016278_1_3506630_3508318
   KEGG R01176; MetaNetX MNXR106852

2. Palmitate:CoA ligase (AMP-forming) (rxn00947_c0), EC 6.2.1.3
   ATP + CoA + Palmitate → PPi + H+ + AMP + Palmitoyl-CoA  (cytosol)
   Genes: NZ_CP016278_1_2692444_2694141 or NZ_CP016278_1_3506630_3508318
   KEGG R01280; MetaNetX MNXR99153

3. FACOAL140(ISO) (rxn05247_c0), EC 6.2.1.3
   ATP + CoA + fa1 → PPi + AMP + fa1coa  (cytosol)
   Genes: NZ_CP016278_1_2692444_2694141 or NZ_CP016278_1_3506630_3508318

4. FACOAL150(anteiso) (rxn05248_c0), EC 6.2.1.3
   ATP + CoA + fa4 → PPi + AMP + fa4coa  (cytosol)
   Genes: NZ_CP016278_1_2692444_2694141 or NZ_CP016278_1_3506630_3508318

5. FACOAL150(ISO) (rxn05249_c0), EC 6.2.1.3
   ATP + CoA + fa3 → PPi + AMP + fa3coa  (cytosol)
   Genes: NZ_CP016278_1_2692444_2694141 or NZ_CP016278_1_3506630_3508318

6. FACOAL160(ISO) (rxn05250_c0), EC 6.2.1.3
   ATP + CoA + fa6 → PPi + AMP + fa6coa  (cytosol)
   Genes: NZ_CP016278_1_2692444_2694141 or NZ_CP016278_1_3506630_3508318

7. FACOAL170(anteiso) (rxn05251_c0), EC 6.2.1.3
   ATP + CoA + fa12 → PPi + AMP + fa12coa  (cytosol)
   Genes: NZ_CP016278_1_2692444_2694141 or NZ_CP016278_1_3506630_3508318

8. FACOAL170(ISO) (rxn05252_c0), EC 6.2.1.3
   ATP + CoA + fa11 → PPi + AMP + fa11coa  (cytosol)
   Genes: NZ_CP016278_1_2692444_2694141 or NZ_CP016278_1_3506630_3508318

9. acyl-coenzyme A ligase (rxn05736_c0), EC 6.2.1.3
   ATP + CoA + Myristic acid → PPi + H+ + AMP + Myristoyl-CoA  (cytosol)
   Genes: NZ_CP016278_1_2692444_2694141 or NZ_CP016278_1_3506630_3508318

10. fatty-acid-CoA ligase (decanoate transport via vectoral Co-A coupling) (rxn08448_c0), EC 6.2.1.3
   ATP [cytosol] + CoA [cytosol] + H+ [extracellular space] + Decanoate [extracellular space] → PPi [cytosol] + 2 H+ [cytosol] + AMP [cytosol] + Decanoyl-CoA [cytosol]
   Genes: NZ_CP016278_1_2692444_2694141 or NZ_CP016278_1_3506630_3508318

11. fatty-acid-CoA ligase (dodecanoate transport via vectoral Co-A coupling) (rxn08449_c0), EC 6.2.1.3
   ATP [cytosol] + CoA [cytosol] + H+ [extracellular space] + ddca [extracellular space] → PPi [cytosol] + 2 H+ [cytosol] + AMP [cytosol] + Lauroyl-CoA [cytosol]
   Genes: NZ_CP016278_1_2692444_2694141 or NZ_CP016278_1_3506630_3508318

12. fatty-acid-CoA ligase (tetradecanoate transport via vectoral Co-A coupling) (rxn08450_c0), EC 6.2.1.3
   ATP [cytosol] + CoA [cytosol] + H+ [extracellular space] + Myristic acid [extracellular space] → PPi [cytosol] + 2 H+ [cytosol] + AMP [cytosol] + Myristoyl-CoA [cytosol]
   Genes: NZ_CP016278_1_2692444_2694141 or NZ_CP016278_1_3506630_3508318

13. fatty-acid-CoA ligase (tetradecenoate transport via vectoral Co-A coupling) (rxn08451_c0), EC 6.2.1.3
   ATP [cytosol] + CoA [cytosol] + H+ [extracellular space] + tetradecenoate [extracellular space] → PPi [cytosol] + H+ [cytosol] + AMP [cytosol] + Tetradecenoyl-CoA [cytosol]
   Genes: NZ_CP016278_1_2692444_2694141 or NZ_CP016278_1_3506630_3508318

14. fatty-acid-CoA ligase (hexadecanoate transport via vectoral Co-A coupling) (rxn08452_c0), EC 6.2.1.3
   ATP [cytosol] + CoA [cytosol] + H+ [extracellular space] + Palmitate [extracellular space] → PPi [cytosol] + 2 H+ [cytosol] + AMP [cytosol] + Palmitoyl-CoA [cytosol]
   Genes: NZ_CP016278_1_2692444_2694141 or NZ_CP016278_1_3506630_3508318

15. fatty-acid-CoA ligase (hexadecenoate transport via vectoral Co-A coupling) (rxn08453_c0), EC 6.2.1.3
   ATP [cytosol] + CoA [cytosol] + H+ [extracellular space] + hexadecenoate [extracellular space] → PPi [cytosol] + H+ [cytosol] + AMP [cytosol] + Hexadecenoyl-CoA [cytosol]
   Genes: NZ_CP016278_1_2692444_2694141 or NZ_CP016278_1_3506630_3508318

16. fatty-acid-CoA ligase (octadecanoate transport via vectoral Co-A coupling) (rxn08454_c0), EC 6.2.1.3
   ATP [cytosol] + CoA [cytosol] + H+ [extracellular space] + ocdca [extracellular space] → PPi [cytosol] + 2 H+ [cytosol] + AMP [cytosol] + strcoa [cytosol]
   Genes: NZ_CP016278_1_2692444_2694141 or NZ_CP016278_1_3506630_3508318

17. fatty-acid-CoA ligase (octadecenoate transport via vectoral Co-A coupling) (rxn08455_c0), EC 6.2.1.3
   ATP [cytosol] + CoA [cytosol] + H+ [extracellular space] + octadecenoate [extracellular space] → PPi [cytosol] + H+ [cytosol] + AMP [cytosol] + Octadecenoyl-CoA [cytosol]
   Genes: NZ_CP016278_1_2692444_2694141 or NZ_CP016278_1_3506630_3508318

18. fatty-acid-CoA ligase (hexanoate transport via vectoral Co-A coupling) (rxn08456_c0), EC 6.2.1.3
   ATP [cytosol] + CoA [cytosol] + H+ [extracellular space] + Hexanoate [extracellular space] → PPi [cytosol] + 2 H+ [cytosol] + AMP [cytosol] + Hexanoyl-CoA [cytosol]
   Genes: NZ_CP016278_1_2692444_2694141 or NZ_CP016278_1_3506630_3508318

19. fatty-acid-CoA ligase (octanoate transport via vectoral Co-A coupling) (rxn08457_c0), EC 6.2.1.3
   ATP [cytosol] + CoA [cytosol] + H+ [extracellular space] + octanoate [extracellular space] → PPi [cytosol] + 2 H+ [cytosol] + AMP [cytosol] + Octanoyl-CoA [cytosol]
   Genes: NZ_CP016278_1_2692444_2694141 or NZ_CP016278_1_3506630_3508318

20. octanoyl-CoA ligase (rxn09444_c0), EC 6.2.1.3
   ATP + CoA + octanoate → PPi + H+ + AMP + Octanoyl-CoA  (cytosol)
   Genes: NZ_CP016278_1_2692444_2694141 or NZ_CP016278_1_3506630_3508318
   MetaNetX MNXR99205

21. fatty-acid--CoA ligase (octadecynoate) (rxn09447_c0), EC 6.2.1.3
   ATP + CoA + octadecynoate → PPi + AMP + Octadecynoyl-CoA  (cytosol)
   Genes: NZ_CP016278_1_2692444_2694141 or NZ_CP016278_1_3506630_3508318

22. acyl-coenzyme A ligase (rxn09449_c0), EC 6.2.1.3
   ATP + CoA + ocdca → PPi + H+ + AMP + strcoa  (cytosol)
   Genes: NZ_CP016278_1_2692444_2694141 or NZ_CP016278_1_3506630_3508318
   MetaNetX MNXR99164

23. acyl-coenzyme A ligase (rxn09452_c0), EC 6.2.1.3
   ATP + CoA + ddca → PPi + H+ + AMP + Lauroyl-CoA  (cytosol)
   Genes: NZ_CP016278_1_2692444_2694141 or NZ_CP016278_1_3506630_3508318
   MetaNetX MNXR120051

24. fatty-acid--CoA ligase (decanoate), peroxisomal (rxn09453_c0), EC 6.2.1.3
   ATP + CoA + Decanoate → PPi + H+ + AMP + Decanoyl-CoA  (cytosol)
   Genes: NZ_CP016278_1_2692444_2694141 or NZ_CP016278_1_3506630_3508318
   MetaNetX MNXR118203

25. fatty-acid--CoA ligase (Iso-C16:1) (rxn10019_c0), EC 6.2.1.3
   ATP + CoA + Fatty acid (Iso-C16:1) ⇌ PPi + H+ + AMP + Iso-C16:1 CoA  (cytosol)
   Genes: NZ_CP016278_1_2692444_2694141 or NZ_CP016278_1_3506630_3508318

26. fatty-acid--CoA ligase (anteiso-C17:1) (rxn10020_c0), EC 6.2.1.3
   ATP + CoA + Fatty acid (Anteiso-C17:1) ⇌ PPi + H+ + AMP + Anteiso-C17:1 CoA  (cytosol)
   Genes: NZ_CP016278_1_2692444_2694141 or NZ_CP016278_1_3506630_3508318

27. fatty-acid--CoA ligase (Iso-C17:1) (rxn10021_c0), EC 6.2.1.3
   ATP + CoA + Fatty acid (Iso-C17:1) ⇌ PPi + H+ + AMP + Iso-C17:1 CoA  (cytosol)
   Genes: NZ_CP016278_1_2692444_2694141 or NZ_CP016278_1_3506630_3508318

28. fatty-acid--CoA ligase (Iso-C14:0) (rxn10404_c0), EC 6.2.1.3
   ATP + CoA + fa1 → PPi + AMP + Iso-C14:0 CoA  (cytosol)
   Genes: NZ_CP016278_1_2692444_2694141 or NZ_CP016278_1_3506630_3508318

29. fatty-acid--CoA ligase (anteiso-C15:0) (rxn10405_c0), EC 6.2.1.3
   ATP + CoA + fa4 → PPi + AMP + Anteiso-C15:0 CoA  (cytosol)
   Genes: NZ_CP016278_1_2692444_2694141 or NZ_CP016278_1_3506630_3508318

30. fatty-acid--CoA ligase (Iso-C15:0) (rxn10406_c0), EC 6.2.1.3
   ATP + CoA + fa3 → PPi + AMP + Iso-C15:0 CoA  (cytosol)
   Genes: NZ_CP016278_1_2692444_2694141 or NZ_CP016278_1_3506630_3508318

31. fatty-acid--CoA ligase (Iso-C16:0) (rxn10407_c0), EC 6.2.1.3
   ATP + CoA + fa6 → PPi + AMP + Iso-C16:0 CoA  (cytosol)
   Genes: NZ_CP016278_1_2692444_2694141 or NZ_CP016278_1_3506630_3508318

32. fatty-acid--CoA ligase (Iso-C17:0) (rxn10409_c0), EC 6.2.1.3
   ATP + CoA + fa11 → PPi + AMP + Iso-C17:0 CoA  (cytosol)
   Genes: NZ_CP016278_1_2692444_2694141 or NZ_CP016278_1_3506630_3508318

33. acyl coa transferase (c18:1(c9)) (rxn12282_c0), EC 6.2.1.3
   ATP + CoA + Oleate → PPi + H+ + AMP + cis-octadec-9-enoyl-coa  (cytosol)
   Genes: NZ_CP016278_1_2692444_2694141 or NZ_CP016278_1_3506630_3508318
   MetaNetX MNXR122919

Genes: NZ_CP016278_1_2692444_2694141, NZ_CP016278_1_3506630_3508318